1080_or_mb1_mdr_rdr_dp_mb2_lib_bz_fix (JorgeAEP/JorgeEspejel_MasterThesis): Glycine, serine and threonine metabolism
Organism: an organism or community that the file does not name
7 reactions and 7 genes.
The model file names no subsystems; reactions are grouped by the subsystem or pathway that their identifiers have in BiGG, VMH, KEGG or MetaCyc, so a group may be only a fragment of its pathway.

1. Aminoacetaldehyde CO2 ligase  spontaneous reaction (AALDCDLsi)
   2-Aminomalonate semialdehyde + H+ => Aminoacetaldehyde + CO2  (cytosol)
   Genes: none (spontaneous)

2. CHOLD3
   Choline + NADP+ => Betaine aldehyde + H+ + NADPH  (cytosol)
   Genes: NOCFIE_01434

3. Betaine-aldehyde dehydrogenase (BETALDHx), EC 1.2.1.8
   Betaine aldehyde + H2O + NAD+ => Glycine betaine + 2 H+ + NADH  (cytosol)
   Genes: NOCFIE_03037

4. Glycine-cleavage complex (GCCa), EC 1.4.4.2
   Glycine + H+ + Lipoylprotein => S Aminomethyldihydrolipoylprotein + CO2  (cytosol)
   Genes: NOCFIE_01033 or NOCFIE_01034

5. O-phospho-L-serine phosphohydrolase (PSP), EC 3.1.3.3
   H2O + O-Phospho-L-serine => Phosphate + L-Serine  (cytosol)
   Genes: NOCFIE_00965

6. Serine racemase (SERR), EC 5.1.1.10, 5.1.1.18
   L-Serine <=> D-Serine  (cytosol)
   Genes: NOCFIE_01456

7. L-serine ammonia-lyase (SER_AL), EC 4.3.1.15, 4.3.1.17, 4.3.1.19
   L-Serine => H+ + Ammonia + Pyruvate  (cytosol)
   Genes: NOCFIE_02895